Cardiolipin Biosynthesis CL(12:0/15:0/23:0/23:0) (SMP0190439)

Organism: Homo sapiens
Category: Metabolite Pathway / Metabolic

Summary
Cardiolipin (CL) is an important component of the inner mitochondrial membrane where it constitutes about 20% of the total lipid composition. It is essential for the optimal function of numerous enzymes that are involved in mitochondrial energy metabolism (Wikipedia). Cardiolipin biosynthesis occurs mainly in the mitochondria, but there also exists an alternative synthesis route for CDP-diacylglycerol that takes place in the endoplasmic reticulum. This second route may supplement this pathway. All membrane-localized enzymes are coloured dark green in the image. First, dihydroxyacetone phosphate (or glycerone phosphate) from glycolysis is used by the cytosolic enzyme glycerol-3-phosphate dehydrogenase [NAD(+)] to synthesize sn-glycerol 3-phosphate. Second, the mitochondrial outer membrane enzyme glycerol-3-phosphate acyltransferase esterifies an acyl-group to the sn-1 position of sn-glycerol 3-phosphate to form 1-acyl-sn-glycerol 3-phosphate (lysophosphatidic acid or LPA). Third, the enzyme 1-acyl-sn-glycerol-3-phosphate acyltransferase converts LPA into phosphatidic acid (PA or 1,2-diacyl-sn-glycerol 3-phosphate) by esterifying an acyl-group to the sn-2 position of the glycerol backbone. PA is then transferred to the inner mitochondrial membrane to continue cardiolipin synthesis. Fourth, magnesium-dependent phosphatidate cytidylyltransferase catalyzes the conversion of PA into CDP-diacylglycerol. Fifth, CDP-diacylglycerol--glycerol-3-phosphate 3-phosphatidyltransferase synthesizes phosphatidylglycerophosphate (PGP). Sixth, phosphatidylglycerophosphatase and protein-tyrosine phosphatase dephosphorylates PGP to form phosphatidylglycerol (PG). Last, cardiolipin synthase catalyzes the synthesis of cardiolipin by transferring a phosphatidyl group from a second CDP-diacylglycerol to PG. It requires a divalent metal cation cofactor.

References
PMID 16678169, PMID 21173190, PMID 22409430, PMID 18238778, PMID 16460752, PMID 24549054, PMID 7772607, PMID 14702039, PMID 17974005